One subsystem of 38347.3 (emmamglass/PATHGENN), a genome-scale metabolic model of Leptospira interrogans serovar Hardjo-prajitno: 12 reactions and 16 genes.
The model file names no subsystems; reactions are grouped by the subsystem or pathway that their identifiers have in BiGG, VMH, KEGG or MetaCyc, so a group may be only a fragment of its pathway.
Gene identifiers with a prefix, such as lil:LA_1102, appear to be sequence matches in KEGG and can belong to other species.

reaction | equation | compartment | EC | gene rule | PMID
Succinate Thiokinase | CoA + Succinate + ATP <=> Succinyl-CoA + ADP + Phosphate | cytosol | 6.2.1.5 | lil:LA_1102 or lil:LA_1101 | -
2-oxoacid dehydrogenase family protein | Dihydrolipoamide-E + Succinyl-CoA <=> S-Succinyldihydrolipoamide-E + CoA | cytosol | 2.3.1.61 | lil:LA_1222 | -
2-oxoglutarate dehydrogenase E1 component, putative / oxoglutarate decarboxylase, putative / alpha-ketoglutaric dehydrogenase, putative | Enzyme N6-(lipoyl)lysine + 3-Carboxy-1-hydroxypropyl-ThPP <=> TPP + S-Succinyldihydrolipoamide-E | cytosol | 1.2.4.2 | lil:LA_1224 | -
2-Oxoglutarate Dehydrogenase E1 Component, Putative / Oxoglutarate Decarboxylase, Putative / Alpha-Ketoglutaric Dehydrogenase, Putative | 2-Oxoglutarate + TPP + H+ => 3-Carboxy-1-hydroxypropyl-ThPP + CO2 | cytosol | 1.2.4.2 | lil:LA_1224 | -
Complex_II | Succinate + Q <=> Fumarate + QH2 | cytosol | 1.3.5.1 | lil:LA_1896 or caba:SBC2_75270 or lil:LA_1897 or lil:LA_1898 | -
Fumarate Hydratase | L-Malate <=> H2O + Fumarate | cytosol | 4.2.1.2 | lil:LA_0185 | -
Malate Dehydrogenase (Nad) | NAD + L-Malate <=> NADH + Oxaloacetate + H+ | cytosol | 1.1.1.299, 1.1.1.37 | lil:LA_2139 | -
Citrate Synthase | H2O + Acetyl-CoA + Oxaloacetate => CoA + H+ + Citrate | cytosol | 2.3.3.1, 2.3.3.16, 2.3.3.3 | lil:LA_0790 or lil:LA_0671 | -
Aconitate Hydratase | Citrate <=> H2O + cis-Aconitate | cytosol | 4.2.1.3, 4.2.1.4 | lil:LB_327 or hyf:DTO96_101282 | -
Aconitate Hydratase, Cytoplasmic, Putative / Citrate Hydro-Lyase/Aconitase, Putative | cis-Aconitate + H2O <=> Isocitrate | cytosol | 4.2.1.3 | lil:LB_327 or hyf:DTO96_101282 | -
Isocitrate:Nadp+ Oxidoreductase | Isocitrate + NADP <=> NADPH + H+ + Oxalosuccinate | cytosol | 1.1.1.42 | lil:LA_4171 or lil:LA_4067 | -
IDH (ambiguous) | Oxalosuccinate + H+ => CO2 + 2-Oxoglutarate | cytosol | 1.1.1.42, 4.1.1.- | lil:LA_4171 or lil:LA_4067 | -

Subsystem: Citrate cycle (TCA cycle)